Citrate cycle (TCA cycle) in Pseudomonas aeruginosa
Subsystem of Pseudomonas_aeruginosa_F63912_SEED_model (liaochen1988/Source_code_for_Pseudomonas_Metabolomics_Paper), a genome-scale metabolic model of Pseudomonas aeruginosa. It holds 10 reactions and 14 genes.
The model file names no subsystems; reactions are grouped by the subsystem or pathway that their identifiers have in BiGG, VMH, KEGG or MetaCyc, so a group may be only a fragment of its pathway.

1. Succinate:CoA ligase (ADP-forming) (rxn00285_c0), EC 6.2.1.5
   ATP + CoA + Succinate ⇌ ADP + Phosphate + Succinyl-CoA  (cytosol_0)
   Genes: fig|287.6618.peg.3805 and fig|287.6618.peg.3804

2. succinyl-CoA:enzyme N6-(dihydrolipoyl)lysine S-succinyltransferase (rxn01872_c0), EC 2.3.1.61
   Succinyl-CoA + Dihydrolipoamide ⇌ CoA + S-Succinyldihydrolipoamide  (cytosol_0)
   Genes: fig|287.6618.peg.3807

3. 3-Carboxy-1-hydroxypropyl-ThPP:lipoamde (rxn02376_c0), EC 1.2.4.2
   Lipoamide + 3-Carboxy-1-hydroxypropyl-ThPP ⇌ TPP + S-Succinyldihydrolipoamide  (cytosol_0)
   Genes: fig|287.6618.peg.3808 or fig|287.6618.peg.6046

4. 2-Oxoglutarate:Thiamin diphosphate 2-oxidoreductase(decarboxylating (rxn00441_c0), EC 1.2.4.2
   2-Oxoglutarate + TPP + H+ → CO2 + 3-Carboxy-1-hydroxypropyl-ThPP  (cytosol_0)
   Genes: fig|287.6618.peg.3808 or fig|287.6618.peg.6046

5. S malate hydro lyase fumarate forming (rxn00799_c0), EC 4.2.1.2
   L-Malate ⇌ H2O + Fumarate  (cytosol_0)
   Genes: fig|287.6618.peg.4898 or (fig|287.6618.peg.4662 or fig|287.6618.peg.5038)

6. Isocitrate:NADP+ oxidoreductase (decarboxylating) (rxn01387_c0), EC 1.1.1.42
   NADP + Isocitrate ⇌ NADPH + H+ + Oxalosuccinate  (cytosol_0)
   Genes: fig|287.6618.peg.2544 or fig|287.6618.peg.2543

7. oxalosuccinate carboxy lyase 2 oxoglutarate forming (rxn00199_c0), EC 1.1.1.42, 4.1.1.-
   H+ + Oxalosuccinate → CO2 + 2-Oxoglutarate  (cytosol_0)
   Genes: fig|287.6618.peg.2544 or fig|287.6618.peg.2543

8. isocitrate hydro lyase cis aconitate forming (rxn01388_c0), EC 4.2.1.3
   Isocitrate ⇌ H2O + cis-Aconitate  (cytosol_0)
   Genes: fig|287.6618.peg.3597 or ((fig|287.6618.peg.3835 or fig|287.6618.peg.3597) and fig|287.6618.peg.3835)

9. citrate hydro lyase cis aconitate forming (rxn00974_c0), EC 4.2.1.3, 4.2.1.4
   Citrate ⇌ H2O + cis-Aconitate  (cytosol_0)
   Genes: fig|287.6618.peg.3597 or (fig|287.6618.peg.3835 and (fig|287.6618.peg.3835 or fig|287.6618.peg.3597))

10. acetyl CoA oxaloacetate C acetyltransferase thioester hydrolysing (rxn00256_c0), EC 2.3.3.1, 2.3.3.16, 2.3.3.3
   H2O + Acetyl-CoA + Oxaloacetate → CoA + H+ + Citrate  (cytosol_0)
   Genes: fig|287.6618.peg.3813 or fig|287.6618.peg.1257